Cardiolipin Biosynthesis CL(20:4(5Z,8Z,11Z,14Z)/16:0/20:4(5Z,8Z,11Z,14Z)/20:2(11Z,14Z)) (SMP0681983)

Organism: Rattus norvegicus
Category: Metabolite Pathway / Metabolic

Description
Cardiolipin (CL) is an important component of the inner mitochondrial membrane where it constitutes about 20% of the total lipid composition. It is essential for the optimal function of numerous enzymes that are involved in mitochondrial energy metabolism (Wikipedia). Cardiolipin biosynthesis occurs mainly in the mitochondria, but there also exists an alternative synthesis route for CDP-diacylglycerol that takes place in the endoplasmic reticulum. This second route may supplement this pathway. All membrane-localized enzymes are coloured dark green in the image. First, dihydroxyacetone phosphate (or glycerone phosphate) from glycolysis is used by the cytosolic enzyme glycerol-3-phosphate dehydrogenase [NAD(+)] to synthesize sn-glycerol 3-phosphate. Second, the mitochondrial outer membrane enzyme glycerol-3-phosphate acyltransferase esterifies an acyl-group to the sn-1 position of sn-glycerol 3-phosphate to form 1-acyl-sn-glycerol 3-phosphate (lysophosphatidic acid or LPA). Third, the enzyme 1-acyl-sn-glycerol-3-phosphate acyltransferase converts LPA into phosphatidic acid (PA or 1,2-diacyl-sn-glycerol 3-phosphate) by esterifying an acyl-group to the sn-2 position of the glycerol backbone. PA is then transferred to the inner mitochondrial membrane to continue cardiolipin synthesis. Fourth, magnesium-dependent phosphatidate cytidylyltransferase catalyzes the conversion of PA into CDP-diacylglycerol. Fifth, CDP-diacylglycerol--glycerol-3-phosphate 3-phosphatidyltransferase synthesizes phosphatidylglycerophosphate (PGP). Sixth, phosphatidylglycerophosphatase and protein-tyrosine phosphatase dephosphorylates PGP to form phosphatidylglycerol (PG). Last, cardiolipin synthase catalyzes the synthesis of cardiolipin by transferring a phosphatidyl group from a second CDP-diacylglycerol to PG. It requires a divalent metal cation cofactor.

References
PMID 15057822, PMID 22673903, PMID 15489334, PMID 15632090